One subsystem of Lactobacillus plantarum strain Nizo2766 (Tjmoutinho/Lactobacillus), a genome-scale metabolic model of Lactiplantibacillus plantarum: 16 reactions and 3 genes.
The model file names no subsystems; reactions are grouped by the subsystem or pathway that their identifiers have in BiGG, VMH, KEGG or MetaCyc, so a group may be only a fragment of its pathway.

1. L-Glutamate:tRNA(Glu) ligase (AMP-forming), EC 6.1.1.17, 6.1.1.24
   ATP + L-Glutamate + tRNA-Glu -> PPi + AMP + H+ + L-Glutamyl-tRNA-Glu  (cytosol)
   Genes: 1590_._212_._peg_._758

2. precorrin-8X methylmutase, EC 5.4.1.2, 5.4.99.60
   2 H+ + Cobalt-precorrin 8 <-> Cobyrinate  (cytosol)
   Genes: 1590_._212_._peg_._3125

3. Precorrin 8X 11,12-methylmutase, EC 5.4.1.2, 5.4.99.61
   3 H+ + Precorrin 8 <-> Hydrogenobyrinate  (cytosol)
   Genes: 1590_._212_._peg_._3125

4. protoheme ferro-lyase (protoporphyrin-forming), EC 4.99.1.1
   Protoporphyrin + Fe2+ <-> Heme + 2 H+  (cytosol)
   Genes: 1590_._212_._peg_._2070

5. ATP:cobinamide Cobeta-adenosyltransferase, EC 2.5.1.17
   ATP + H+ + Cobinamide -> Triphosphate + Adenosyl cobinamide  (cytosol)

6. rxn04413, EC 2.7.1.156
   GTP + Adenosyl cobinamide -> GDP + H+ + Adenosyl cobinamide phosphate  (cytosol)

7. Adenosyl cobinamide phosphate guanyltransferase, EC 2.7.7.62
   GTP + Adenosyl cobinamide phosphate -> PPi + H+ + Adenosylcobinamide-GDP  (cytosol)

8. Adenosylcobalamin 5'-phosphate synthase, EC 2.7.8.26
   alpha-Ribazole + Adenosylcobinamide-GDP -> H+ + GMP + Calomide  (cytosol)

9. Nicotinate-nucleotide:dimethylbenzimidazole phospho-D-ribosyltransferase, EC 2.4.2.21
   Nicotinate ribonucleotide + Dimethylbenzimidazole -> H+ + Niacin + alpha-Ribazole 5'-phosphate  (cytosol)

10. alpha-ribazole 5-phosphate phosphatase, EC 3.1.3.73
   H2O + alpha-Ribazole 5'-phosphate -> Phosphate + alpha-Ribazole  (cytosol)

11. Protoporphyrinogen-IX:oxygen oxidoreductase, EC 1.3.3.4
   6 H2O + 2 Protoporphyrin -> 3 O2 + 2 ProtoporphyrinogenIX  (cytosol)

12. Coproporphyrinogen:oxygen oxidoreductase(decarboxylating), EC 1.3.3.3
   2 H2O + 2 CO2 + ProtoporphyrinogenIX -> O2 + 2 H+ + CoproporphyrinogenIII  (cytosol)

13. Uroporphyrinogen-III carboxy-lyase, EC 4.1.1.37
   4 CO2 + CoproporphyrinogenIII -> 4 H+ + UroporphyrinogenIII  (cytosol)

14. S-Adenosyl-L-methionine:uroporphyrin-III C-methyltransferase, EC 2.1.1.107
   2 S-Adenosyl-L-methionine + UroporphyrinogenIII -> 2 S-Adenosyl-homocysteine + H+ + Precorrin 2  (cytosol)

15. S-Adenosyl-L-methionine:uroporphyrin-III C-methyltransferase, EC 1.3.1.76
   NAD + Precorrin 2 -> NADH + 2 H+ + Sirohydrochlorin  (cytosol)

16. S-Adenosyl-L-methionine:uroporphyrin-III C-methyltransferase, EC 4.99.1.4
   Sirohydrochlorin + Fe2+ -> 2 H+ + Siroheme  (cytosol)

Subsystem: Porphyrin and chlorophyll metabolism